AGORA 1.03 Erysipelotrichaceae bacterium 5_2_54FAA: Alanine and aspartate metabolism
Organism: Erysipelotrichaceae bacterium 5_2_54FAA
10 reactions and 17 genes.

1. Alanine dehydrogenase (EC 1.4.1.1)
   L-alanine + H2O + NAD+ ⇌ H+ + NADH + Ammonium + pyruvate  (cytosol)
   Genes: 552396.3.peg.1263

2. Alanine Racemase, EC 5.1.1.1
   L-alanine ⇌ D-alanine  (cytosol)
   Genes: 552396.3.peg.1355

3. D-alanine--D-alanine ligase (EC 6.3.2.4)
   2 D-alanine + ATP → ADP + D-Alanyl-D-alanine + H+ + phosphate  (cytosol)
   Genes: 552396.3.peg.1356 or 552396.3.peg.2268

4. Argininosuccinate Lyase, EC 4.3.2.1
   N(omega)-(L-Arginino)succinate ⇌ L-argininium(1+) + Fumarate  (cytosol)
   Genes: 552396.3.peg.1852 or 552396.3.peg.916

5. argininosuccinate synthase, reversible
   L-aspartate(1-) + ATP + L-citrulline ⇌ AMP + N(omega)-(L-Arginino)succinate + H+ + Diphosphate  (cytosol)
   Genes: 552396.3.peg.1851

6. Asparagine Synthase (Glutamine-Hydrolysing), EC 6.3.5.4
   L-aspartate(1-) + ATP + L-glutamine + H2O → AMP + L-asparagine + L-glutamate(1-) + H+ + Diphosphate  (cytosol)
   Genes: 552396.3.peg.1185 or 552396.3.peg.1823

7. L-Asparagine Amidohydrolase / Cyanoamino Acid Metabolism / Nitrogen Metabolism Ec:3.5.1.1 Ec:3.5.1.38
   L-asparagine + H2O → L-aspartate(1-) + Ammonium  (cytosol)
   Genes: 552396.3.peg.2372

8. asparagine synthetase, EC 6.3.1.1, 6.3.5.4
   L-aspartate(1-) + ATP + Ammonium → AMP + L-asparagine + H+ + Diphosphate  (cytosol)
   Genes: 552396.3.peg.1207

9. L-aspartase, EC 4.3.1.1
   L-aspartate(1-) → Fumarate + Ammonium  (cytosol)
   Genes: 552396.3.peg.140 or 552396.3.peg.2121 or 552396.3.peg.2697

10. Aspartate Transaminase, EC 2.6.1.1
   2-Oxoglutarate + L-aspartate(1-) ⇌ L-glutamate(1-) + Oxaloacetate  (cytosol)
   Genes: 552396.3.peg.154 or 552396.3.peg.1979 or 552396.3.peg.237

Genes: 552396.3.peg.1356, 552396.3.peg.2268, 552396.3.peg.1263, 552396.3.peg.1355, 552396.3.peg.1852, 552396.3.peg.916, 552396.3.peg.1851, 552396.3.peg.1185, 552396.3.peg.1823, 552396.3.peg.1207, 552396.3.peg.140, 552396.3.peg.2121, 552396.3.peg.2697, 552396.3.peg.154, 552396.3.peg.1979, 552396.3.peg.237, 552396.3.peg.2372